Model Exported from COBRA Toolbox (emilpaulitz/PCM): Pyrimidine metabolism
Organism: Arabidopsis thaliana
32 reactions and 158 genes.

- Aspartate + Carbamoyl phosphate → Orthophosphate + H+, proton + N-Carbamoyl-L-aspartate in the chloroplast. carbamoyl-phosphate:L-aspartate carbamoyltransferase (EC 2.1.3.2), encoded by LOC107805660 or LOC107815103 or lcl_NW_015810216.1_prot_XP_016496107.1_10363 or lcl_NW_015810216.1_prot_XP_016496108.1_10364. Rhea 20013, 20014; KEGG R01397; MetaNetX MNXR192558.
- Adenosine 5-triphosphate + H+, proton + dTDP ⇌ Adenosine 5-diphosphate + dTTP in the chloroplast. ATP:dTDP phosphotransferase (EC 2.7.4.6), encoded by NDPK3 or NDPK2 or AT4G23900. Rhea 27682, 27683; KEGG R02093; MetaNetX MNXR101937.
- Adenosine 5-triphosphate + Uridine 5-phosphate ⇌ Adenosine 5-diphosphate + Uridine diphosphate in the chloroplast. ATP:UMP phosphotransferase (EC 2.7.4.14, 2.7.4.22), encoded by AT3G18680. Rhea 24400, 24401; KEGG R00158; MetaNetX MNXR188974.
- Adenosine 5-triphosphate + H+, proton + dCDP ⇌ Adenosine 5-diphosphate + dCTP in the chloroplast. ATP:dCDP phosphotransferase (EC 2.7.4.6), encoded by NDPK3 or NDPK2 or AT4G23900. Rhea 27678, 27679; KEGG R02326; MetaNetX MNXR101939.
- Adenosine 5-triphosphate + dUDP ⇌ Adenosine 5-diphosphate + dUTP in the chloroplast. ATP:dUDP phosphotransferase (EC 2.7.4.6), encoded by NDPK3 or NDPK2 or AT4G23900. Rhea 28582, 28583; KEGG R02331; MetaNetX MNXR101938.
- Adenosine 5-triphosphate + Cytidine 5-monophosphate ⇌ Adenosine 5-diphosphate + CDP in the chloroplast. ATP:CMP phosphotransferase (EC 2.7.4.14, 2.7.4.25), encoded by A0A699GDF5. Rhea 11600, 11601; KEGG R00512; MetaNetX MNXR190870. Imported from aragem model, gpr from Uniprot
- Adenosine 5-triphosphate + CDP → Adenosine 5-diphosphate + Cytidine triphosphate in the chloroplast. ATP:CDP phosphotransferase (EC 2.7.4.6), encoded by LOC107825581 or LOC107829496 or lcl_NW_015908343.1_prot_XP_016458444.1_52072. Rhea 25237, 25238; KEGG R00570; MetaNetX MNXR188503.
- 3 H+, proton + CDP + Thioredoxin → H2O, water + dCDP + Thioredoxin disulfide in the chloroplast. 2'-deoxycytidine diphosphate:oxidized-thioredoxin 2'-oxidoreductase (EC 1.17.4.1), no gene assigned. KEGG R02024; MetaNetX MNXR146327. Evidence and GPR from Uniprot or BRENDA
- H2O, water + Cytidine 5-monophosphate → Orthophosphate + Cytidine in the chloroplast. cytidine-5'-monophosphate phosphohydrolase (EC 3.1.3.5, 3.1.3.91), encoded by GRMZM2G044819_T01.CDS or GRMZM2G044819_T02.CDS or GRMZM2G044819_T03.CDS. Rhea 29367, 29368; KEGG R00511; MetaNetX MNXR188531. Evidence and GPR from Uniprot or BRENDA
- Adenosine 5-triphosphate + Cytidine → Adenosine 5-diphosphate + Cytidine 5-monophosphate + H+, proton in the chloroplast. ATP:cytidine 5'-phosphotransferase (EC 2.7.1.213, 2.7.1.48), encoded by UKL2 or UK/UPRT1. Rhea 24674, 24675; KEGG R00513; MetaNetX MNXR190860. Imported from aragem model, gpr from Uniprot
- Adenosine 5-triphosphate + H+, proton + dTMP → Adenosine 5-diphosphate + dTDP in the chloroplast. ATP:dTMP phosphotransferase (EC 2.7.4.12, 2.7.4.9), no gene assigned. Rhea 13517, 13518; KEGG R02094; MetaNetX MNXR97804. Imported from aragem model, gpr from Uniprot
- Adenosine 5-triphosphate + H+, proton + Deoxyuridine → Adenosine 5-diphosphate + dUMP in the chloroplast. ATP:deoxyuridine 5'-phosphotransferase (EC 2.7.1.145, 2.7.1.21), no gene assigned. Rhea 28206, 28207; KEGG R02099; MetaNetX MNXR97817. Imported from aragem model, gpr from Uniprot
- NADPH + H+, proton + 5,10-Methylenetetrahydrofolate + dUMP → NADP+ + 5,6,7,8-Tetrahydrofolate + dTMP in the chloroplast. 5,10-methylenetetrahydrofolate,NADPH:dUMP C-methyltransferase (EC 2.1.1.148), encoded by GRMZM2G003109_T01.CDS or GRMZM2G161337_T02.CDS or GRMZM2G161337_T01.CDS or GRMZM2G161337_T03.CDS or AC206201.3_FGT004.CDS. Rhea 29043, 29044; KEGG R06613; MetaNetX MNXR188918. Evidence and GPR from Uniprot or BRENDA
- NADP+ + 5,6-Dihydrouracil ⇌ NADPH + H+, proton + Uracil in the chloroplast. 5,6-Dihydrouracil:NADP+ oxidoreductase (EC 1.3.1.2), encoded by PYD1. Rhea 18093, 18094; KEGG R00978; MetaNetX MNXR198955.
- H2O, water + H+, proton + dUTP → Diphosphate, Pyrophosphate + dUMP in the chloroplast. dUTP nucleotidohydrolase (EC 3.6.1.23), encoded by unknown gene. Rhea 10248, 10249; KEGG R02100; MetaNetX MNXR97822. Evidence and GPR from Uniprot or BRENDA
- Diphosphate, Pyrophosphate + Uridine 5-phosphate ⇌ Uracil + 5-Phosphoribosyl 1-pyrophosphate in the chloroplast. UMP:diphosphate phospho-alpha-D-ribosyltransferase (EC 2.4.2.9), encoded by UPP. Rhea 13017, 13018; KEGG R00966; MetaNetX MNXR198519.
- 2 H+, proton + Uracil + D-Ribose 5-phosphate ⇌ H2O, water + Pseudouridine 5'-phosphate in the chloroplast. uracil hydro-lyase (adding D-ribose 5-phosphate;pseudouridine-5'-phosphate-forming) (EC 4.2.1.70), encoded by Potri.013G154200 or Potri.009G048600 or Potri.002G014366 or Potri.005G199300 or Potri.002G014432 or Potri.005G247000 or Potri.001G254001. Rhea 18337, 18338; KEGG R01055; MetaNetX MNXR198505. Evidence and GPR from Uniprot or BRENDA
- H2O, water + Uridine 5-phosphate → Orthophosphate + Uridine in the chloroplast. uridine 5'-monophosphate phosphohydrolase (EC 3.1.3.5), encoded by GRMZM2G044819_T01.CDS or GRMZM2G044819_T02.CDS or GRMZM2G044819_T03.CDS. Rhea 29359, 29360; KEGG R00963; MetaNetX MNXR188529. Evidence and GPR from Uniprot or BRENDA
- Adenosine 5-triphosphate + Uridine → Adenosine 5-diphosphate + H+, proton + Uridine 5-phosphate in the chloroplast. ATP:uridine 5'-phosphotransferase (EC 2.7.1.213, 2.7.1.48), encoded by UKL2 or UK/UPRT1. Rhea 16825, 16826; KEGG R00964; MetaNetX MNXR188986. Imported from aragem model, gpr from Uniprot
- H2O, water + H+, proton + 3-Ureidopropionate → CO2, carbon dioxide + Ammonia + beta-Alanine in the chloroplast. 3-ureidopropanoate amidohydrolase (EC 3.5.1.6), encoded by unknown gene. Rhea 11184, 11185; KEGG R00905; MetaNetX MNXR96347. Evidence and GPR from Uniprot or BRENDA
- H2O, water + H+, proton + Cytidine → Ammonia + Uridine in the chloroplast. cytidine aminohydrolase (EC 3.5.4.5), encoded by Potri.006G150600 or Potri.018G066400. Rhea 16069, 16070; KEGG R01878; MetaNetX MNXR190856. Evidence and GPR from Uniprot or BRENDA
- Guanosine triphosphate + Uridine → Guanosine diphosphate + H+, proton + Uridine 5-phosphate in the chloroplast. GTP:uridine 5'-phosphotransferase (EC 2.7.1.48), encoded by UKL2 or UK/UPRT1. Rhea 27650, 27651; KEGG R00968; MetaNetX MNXR188988. Imported from aragem model, gpr from Uniprot
- Formate + Uridine triphosphate + H+, proton → H2O, water + CO2, carbon dioxide + dUTP in the chloroplast. UTP:formate 2'-oxidoreductase (EC 1.1.98.6), no gene assigned. Rhea 51628, 51629; KEGG R11635; MetaNetX MNXR123408. Evidence and GPR from Uniprot or BRENDA
- H2O, water + dUTP → Orthophosphate + H+, proton + dUDP in the chloroplast. dUTP nucleotidohydrolase (EC 3.6.1.39), encoded by GRMZM2G175867_T02.CDS or GRMZM2G127230_T02.CDS or GRMZM2G110408_T01.CDS or GRMZM2G162529_T01.CDS or GRMZM2G460396_T01.CDS or GRMZM2G373175_T01.CDS or GRMZM5G866100_T01.CDS or GRMZM2G116634_T01.CDS or GRMZM2G448389_T01.CDS or GRMZM2G113093_T02.CDS or GRMZM2G035338_T02.CDS or GRMZM2G432390_T01.CDS or GRMZM2G113093_T01.CDS or GRMZM2G320325_T02.CDS or GRMZM2G162800_T01.CDS or GRMZM2G163193_T01.CDS or GRMZM2G163193_T04.CDS or GRMZM2G126361_T01.CDS or GRMZM2G373175_T02.CDS or GRMZM2G162800_T02.CDS or GRMZM2G419806_T02.CDS or GRMZM2G142383_T01.CDS or GRMZM2G111511_T01.CDS or GRMZM2G111511_T02.CDS or GRMZM2G069422_T01.CDS or GRMZM2G111511_T03.CDS or GRMZM2G156158_T01.CDS or GRMZM2G320325_T01.CDS or GRMZM2G164649_T03.CDS or GRMZM2G062854_T01.CDS or GRMZM2G320325_T03.CDS or GRMZM2G162968_T01.CDS or GRMZM2G016602_T03.CDS or GRMZM2G087598_T02.CDS or GRMZM2G043453_T02.CDS or GRMZM2G016602_T02.CDS or GRMZM2G389118_T01.CDS or GRMZM2G387383_T01.CDS or GRMZM2G156158_T02.CDS or GRMZM2G175867_T01.CDS or GRMZM5G868168_T03.CDS or GRMZM2G177070_T01.CDS or GRMZM2G113056_T02.CDS or GRMZM2G069422_T02.CDS or GRMZM2G130121_T01.CDS or GRMZM2G072865_T06.CDS or GRMZM2G448142_T01.CDS or GRMZM2G072865_T02.CDS or GRMZM2G385622_T01.CDS or GRMZM2G158024_T02.CDS or GRMZM2G463280_T01.CDS or GRMZM2G156158_T03.CDS or GRMZM2G127230_T01.CDS or GRMZM2G111511_T04.CDS or GRMZM2G463280_T02.CDS or GRMZM2G074103_T02.CDS or GRMZM2G149567_T02.CDS or GRMZM2G058954_T01.CDS or GRMZM5G868168_T01.CDS or GRMZM2G142383_T02.CDS or GRMZM2G074103_T01.CDS or GRMZM2G003984_T01.CDS or GRMZM2G164649_T04.CDS or GRMZM2G351125_T01.CDS or GRMZM2G072865_T04.CDS or GRMZM2G164649_T02.CDS or GRMZM2G009443_T01.CDS or GRMZM2G156069_T01.CDS or GRMZM2G074103_T03.CDS or GRMZM2G074103_T04.CDS or GRMZM2G123922_T01.CDS or GRMZM2G172230_T01.CDS or GRMZM2G158024_T01.CDS or GRMZM2G001084_T01.CDS or GRMZM2G111511_T05.CDS or GRMZM2G016602_T01.CDS or GRMZM2G163193_T02.CDS or GRMZM2G128434_T01.CDS or GRMZM2G448142_T03.CDS or GRMZM2G113056_T01.CDS or GRMZM2G119345_T02.CDS or GRMZM2G164649_T01.CDS or GRMZM2G004040_T01.CDS or GRMZM2G072865_T01.CDS or GRMZM2G162529_T02.CDS or GRMZM2G087598_T03.CDS or GRMZM2G419806_T03.CDS or GRMZM2G126361_T02.CDS or GRMZM2G110408_T02.CDS or GRMZM2G164835_T01.CDS or GRMZM2G072865_T03.CDS or GRMZM2G399212_T01.CDS or GRMZM2G110408_T03.CDS or GRMZM5G868168_T04.CDS or GRMZM2G035338_T01.CDS or GRMZM2G026024_T01.CDS or GRMZM2G048836_T01.CDS or GRMZM2G016602_T04.CDS or GRMZM2G011319_T01.CDS or GRMZM2G348956_T01.CDS or GRMZM2G147819_T01.CDS or GRMZM2G126361_T03.CDS or GRMZM2G444034_T01.CDS or GRMZM2G077361_T01.CDS or GRMZM5G868168_T02.CDS or GRMZM2G162800_T03.CDS or GRMZM2G448142_T02.CDS or GRMZM2G149567_T01.CDS or GRMZM2G419806_T01.CDS or GRMZM2G163193_T03.CDS or GRMZM2G119345_T01.CDS or GRMZM2G011319_T02.CDS or GRMZM2G302233_T01.CDS or GRMZM2G162282_T01.CDS or GRMZM5G808402_T01.CDS or GRMZM2G105570_T01.CDS or GRMZM2G116634_T02.CDS or GRMZM2G072865_T05.CDS or GRMZM2G043453_T01.CDS or GRMZM2G087598_T01.CDS or GRMZM2G026024_T02.CDS. Rhea 64968, 64969; KEGG R02330; MetaNetX MNXR102047. Evidence and GPR from Uniprot or BRENDA
- Adenosine 5-triphosphate + H+, proton + Pseudouridine → Adenosine 5-diphosphate + Pseudouridine 5'-phosphate in the chloroplast. ATP:pseudouridine 5'-phosphotransferase (EC 2.7.1.83), encoded by Potri.004G151600 or Potri.004G152100. Rhea 22448, 22449; KEGG R03315; MetaNetX MNXR108088. Evidence and GPR from Uniprot or BRENDA
- H2O, water + H+, proton + Deoxycytidine → Ammonia + Deoxyuridine in the chloroplast. deoxycytidine aminohydrolase (EC 3.5.4.5), encoded by Potri.006G150600 or Potri.018G066400. Rhea 13433, 13434; KEGG R02485; MetaNetX MNXR97207. Evidence and GPR from Uniprot or BRENDA
- H2O, water + H+, proton + dCMP → Ammonia + dUMP in the chloroplast. dCMP aminohydrolase (EC 3.5.4.12), encoded by Potri.012G097800 or Potri.015G096400. Rhea 22924, 22925; KEGG R01663; MetaNetX MNXR155691. Evidence and GPR from Uniprot or BRENDA
- H2O, water + 5,6-Dihydrouracil ⇌ 3-Ureidopropionate in the chloroplast. 5,6-dihydrouracil amidohydrolase (EC 3.5.2.2), encoded by unknown gene. Rhea 16121, 16122; KEGG R02269; MetaNetX MNXR97432. Evidence and GPR from Uniprot or BRENDA
- H2O, water + dCTP → Ammonia + 3 H+, proton + dUTP in the chloroplast. dCTP aminohydrolase (EC 3.5.4.13), no gene assigned. Rhea 22680, 22681; KEGG R02325; MetaNetX MNXR155694. Evidence and GPR from Uniprot or BRENDA
- Guanosine triphosphate + Cytidine → Guanosine diphosphate + Cytidine 5-monophosphate + H+, proton in the chloroplast. GTP:cytidine 5'-phosphotransferase (EC 2.7.1.48), encoded by UKL2 or UK/UPRT1. Rhea 28162, 28163; KEGG R00517; MetaNetX MNXR190862. Imported from aragem model, gpr from Uniprot
- Adenosine 5-triphosphate + Uridine diphosphate → Adenosine 5-diphosphate + Uridine triphosphate in the chloroplast. ATP:UDP phosphotransferase (EC 2.7.4.6), encoded by LOC107825581 or LOC107829496 or lcl_NW_015908343.1_prot_XP_016458444.1_52072. Rhea 25098, 25099; KEGG R00156; MetaNetX MNXR188501.
- Uridine diphosphate + Thioredoxin → H2O, water + dUDP + Thioredoxin disulfide in the chloroplast. 2'-deoxyuridine 5'-diphosphate:oxidized-thioredoxin 2'-oxidoreductase (EC 1.17.4.1), no gene assigned. KEGG R02018; MetaNetX MNXR146333. Evidence and GPR from Uniprot or BRENDA

Genes: LOC107825581, LOC107829496, lcl_NW_015908343.1_prot_XP_016458444.1_52072, LOC107805660, LOC107815103, lcl_NW_015810216.1_prot_XP_016496107.1_10363, lcl_NW_015810216.1_prot_XP_016496108.1_10364, AT3G18680, UKL2, UK/UPRT1, NDPK3, NDPK2, AT4G23900, A0A699GDF5, UPP, PYD1, GRMZM2G044819_T01.CDS, GRMZM2G044819_T02.CDS, GRMZM2G044819_T03.CDS, GRMZM2G175867_T02.CDS, GRMZM2G127230_T02.CDS, GRMZM2G110408_T01.CDS, GRMZM2G162529_T01.CDS, GRMZM2G460396_T01.CDS, GRMZM2G373175_T01.CDS, GRMZM5G866100_T01.CDS, GRMZM2G116634_T01.CDS, GRMZM2G448389_T01.CDS, GRMZM2G113093_T02.CDS, GRMZM2G035338_T02.CDS, GRMZM2G432390_T01.CDS, GRMZM2G113093_T01.CDS, GRMZM2G320325_T02.CDS, GRMZM2G162800_T01.CDS, GRMZM2G163193_T01.CDS, GRMZM2G163193_T04.CDS, GRMZM2G126361_T01.CDS, GRMZM2G373175_T02.CDS, GRMZM2G162800_T02.CDS, GRMZM2G419806_T02.CDS, GRMZM2G142383_T01.CDS, GRMZM2G111511_T01.CDS, GRMZM2G111511_T02.CDS, GRMZM2G069422_T01.CDS, GRMZM2G111511_T03.CDS, GRMZM2G156158_T01.CDS, GRMZM2G320325_T01.CDS, GRMZM2G164649_T03.CDS, GRMZM2G062854_T01.CDS, GRMZM2G320325_T03.CDS, GRMZM2G162968_T01.CDS, GRMZM2G016602_T03.CDS, GRMZM2G087598_T02.CDS, GRMZM2G043453_T02.CDS, GRMZM2G016602_T02.CDS, GRMZM2G389118_T01.CDS, GRMZM2G387383_T01.CDS, GRMZM2G156158_T02.CDS, GRMZM2G175867_T01.CDS, GRMZM5G868168_T03.CDS, GRMZM2G177070_T01.CDS, GRMZM2G113056_T02.CDS, GRMZM2G069422_T02.CDS, GRMZM2G130121_T01.CDS, GRMZM2G072865_T06.CDS, GRMZM2G448142_T01.CDS, GRMZM2G072865_T02.CDS, GRMZM2G385622_T01.CDS, GRMZM2G158024_T02.CDS, GRMZM2G463280_T01.CDS, GRMZM2G156158_T03.CDS, GRMZM2G127230_T01.CDS, GRMZM2G111511_T04.CDS, GRMZM2G463280_T02.CDS, GRMZM2G074103_T02.CDS, GRMZM2G149567_T02.CDS, GRMZM2G058954_T01.CDS, GRMZM5G868168_T01.CDS, GRMZM2G142383_T02.CDS, GRMZM2G074103_T01.CDS, GRMZM2G003984_T01.CDS, GRMZM2G164649_T04.CDS, GRMZM2G351125_T01.CDS, GRMZM2G072865_T04.CDS, GRMZM2G164649_T02.CDS, GRMZM2G009443_T01.CDS, GRMZM2G156069_T01.CDS, GRMZM2G074103_T03.CDS, GRMZM2G074103_T04.CDS, GRMZM2G123922_T01.CDS, GRMZM2G172230_T01.CDS, GRMZM2G158024_T01.CDS, GRMZM2G001084_T01.CDS, GRMZM2G111511_T05.CDS, GRMZM2G016602_T01.CDS, GRMZM2G163193_T02.CDS, GRMZM2G128434_T01.CDS, GRMZM2G448142_T03.CDS, GRMZM2G113056_T01.CDS, GRMZM2G119345_T02.CDS, GRMZM2G164649_T01.CDS, GRMZM2G004040_T01.CDS, GRMZM2G072865_T01.CDS, GRMZM2G162529_T02.CDS, GRMZM2G087598_T03.CDS, GRMZM2G419806_T03.CDS, GRMZM2G126361_T02.CDS, GRMZM2G110408_T02.CDS, GRMZM2G164835_T01.CDS, GRMZM2G072865_T03.CDS, GRMZM2G399212_T01.CDS, GRMZM2G110408_T03.CDS, GRMZM5G868168_T04.CDS, GRMZM2G035338_T01.CDS, GRMZM2G026024_T01.CDS, GRMZM2G048836_T01.CDS, GRMZM2G016602_T04.CDS, GRMZM2G011319_T01.CDS, GRMZM2G348956_T01.CDS, GRMZM2G147819_T01.CDS, GRMZM2G126361_T03.CDS, GRMZM2G444034_T01.CDS, GRMZM2G077361_T01.CDS, GRMZM5G868168_T02.CDS, GRMZM2G162800_T03.CDS, GRMZM2G448142_T02.CDS, GRMZM2G149567_T01.CDS, GRMZM2G419806_T01.CDS, GRMZM2G163193_T03.CDS, GRMZM2G119345_T01.CDS, GRMZM2G011319_T02.CDS, GRMZM2G302233_T01.CDS, GRMZM2G162282_T01.CDS, GRMZM5G808402_T01.CDS, GRMZM2G105570_T01.CDS, GRMZM2G116634_T02.CDS, GRMZM2G072865_T05.CDS, GRMZM2G043453_T01.CDS, GRMZM2G087598_T01.CDS, GRMZM2G026024_T02.CDS, GRMZM2G003109_T01.CDS, GRMZM2G161337_T02.CDS, GRMZM2G161337_T01.CDS, GRMZM2G161337_T03.CDS, AC206201.3_FGT004.CDS, Potri.006G150600, Potri.018G066400, Potri.004G151600, Potri.004G152100, Potri.013G154200, Potri.009G048600, Potri.002G014366, Potri.005G199300, Potri.002G014432, Potri.005G247000, Potri.001G254001, Potri.012G097800, Potri.015G096400